Streptomycin biosynthesis in Limosilactobacillus mucosae
Subsystem of Lactobacillus mucosae strain WCC8 (Tjmoutinho/Lactobacillus), a genome-scale metabolic model of Limosilactobacillus mucosae. It holds 4 reactions and 5 genes.
The model file names no subsystems; reactions are grouped by the subsystem or pathway that their identifiers have in BiGG, VMH, KEGG or MetaCyc, so a group may be only a fragment of its pathway.

1. dTDPglucose 4,6-hydro-lyase, EC 4.2.1.46
   dTDPglucose -> H2O + dTDP-4-oxo-6-deoxy-D-glucose  (cytosol)
   Genes: 97478_._20_._peg_._1198

2. 1D-myo-Inositol 3-phosphate phosphohydrolase, EC 3.1.3.25
   H2O + Inositol 3-phosphate -> Phosphate + L-Inositol  (cytosol)
   Genes: 97478_._20_._peg_._301

3. ATP:streptomycin 6-phosphotransferase, EC 2.7.1.72
   ATP + Streptomycin <-> ADP + Streptomycin 6-phosphate  (cytosol)
   Genes: 97478_._20_._peg_._1583 or 97478_._20_._peg_._1872

4. ATP:D-glucose 6-phosphotransferase, EC 2.7.1.1, 2.7.1.2
   ATP + D-Glucose <-> ADP + H+ + D-glucose-6-phosphate  (cytosol)
   Genes: 97478_._20_._peg_._1700

Genes: 97478_._20_._peg_._1198, 97478_._20_._peg_._301, 97478_._20_._peg_._1583, 97478_._20_._peg_._1872, 97478_._20_._peg_._1700